# Cardiolipin Biosynthesis CL(18:0/22:5(4Z,7Z,10Z,13Z,16Z)/22:5(7Z,10Z,13Z,16Z,19Z)/22:5(7Z,10Z,13Z,16Z,19Z)) (SMP0078524, PW079540)

Organism: Bos taurus
Category: Metabolic

## Description
Cardiolipin (CL) is an important component of the inner mitochondrial membrane where it constitutes about 20% of the total lipid composition. It is essential for the optimal function of numerous enzymes that are involved in mitochondrial energy metabolism. (Wikipedia) Cardiolipin biosynthesis occurs mainly in the mitochondria, but there also exists an alternative synthesis route for CDP-diacylglycerol that takes place in the endoplasmic reticulum. This second route may supplement this pathway. All membrane-localized enzymes are coloured dark green in the image. First, dihydroxyacetone phosphate (or glycerone phosphate) from glycolysis is used by the cytosolic enzyme glycerol-3-phosphate dehydrogenase [NAD(+)] to synthesize sn-glycerol 3-phosphate. Second, the mitochondrial outer membrane enzyme glycerol-3-phosphate acyltransferase esterifies an acyl-group to the sn-1 position of sn-glycerol 3-phosphate to form 1-acyl-sn-glycerol 3-phosphate (lysophosphatidic acid or LPA). Third, the enzyme 1-acyl-sn-glycerol-3-phosphate acyltransferase converts LPA into phosphatidic acid (PA or 1,2-diacyl-sn-glycerol 3-phosphate) by esterifying an acyl-group to the sn-2 position of the glycerol backbone. PA is then transferred to the inner mitochondrial membrane to continue cardiolipin synthesis. Fourth, magnesium-dependent phosphatidate cytidylyltransferase catalyzes the conversion of PA into CDP-diacylglycerol. Fifth, CDP-diacylglycerol--glycerol-3-phosphate 3-phosphatidyltransferase synthesizes phosphatidylglycerophosphate (PGP). Sixth, phosphatidylglycerophosphatase and protein-tyrosine phosphatase dephosphorylates PGP to form phosphatidylglycerol (PG). Last, cardiolipin synthase catalyzes the synthesis of cardiolipin by transferring a phosphatidyl group from a second CDP-diacylglycerol to PG. It requires a divalent metal cation cofactor.

## Proteins
Glycerol-3-phosphate dehydrogenase [NAD(+)], cytoplasmic (GPD1, Q5EA88); Phosphatidate cytidylyltransferase 2 (CDS2, A0JNC1); Dihydroxyacetone phosphate acyltransferase (GNPAT, A4IF87); CDP-diacylglycerol--glycerol-3-phosphate 3-phosphatidyltransferase, mitochondrial (PGS1, Q2KJ28); CRLS1 protein (CRLS1, A5PJS7); Protein tyrosine phosphatase, mitochondrial 1 (PTPMT1, Q2NKZ7); 1-acyl-sn-glycerol-3-phosphate acyltransferase delta (AGPAT4, Q5E9R2)

## Metabolites
CDP-DG(18:0/22:5(4Z,7Z,10Z,13Z,16Z)); CDP-DG(22:5(7Z,10Z,13Z,16Z,19Z)/22:5(7Z,10Z,13Z,16Z,19Z)); CL(18:0/22:5(4Z,7Z,10Z,13Z,16Z)/22:5(7Z,10Z,13Z,16Z,19Z)/22:5(7Z,10Z,13Z,16Z,19Z)); Coenzyme A; Cytidine monophosphate; Cytidine triphosphate; Dihydroxyacetone phosphate; Glycerol 3-phosphate; Hydrogen Ion; LPA(18:0/0:0); NAD; NADH; Osbondoyl-CoA; PA(18:0/22:5(4Z,7Z,10Z,13Z,16Z)); PG(18:0/22:5(4Z,7Z,10Z,13Z,16Z)); PGP(18:0/22:5(4Z,7Z,10Z,13Z,16Z)); Phosphate; Pyrophosphate; Stearoyl-CoA; Water

## Steps
1. NADH + Dihydroxyacetone phosphate + Hydrogen Ion => NAD + Glycerol 3-phosphate; catalysed by Glycerol-3-phosphate dehydrogenase [NAD(+)], cytoplasmic (GPD1)
2. Stearoyl-CoA + Glycerol 3-phosphate => Coenzyme A + LPA(18:0/0:0); catalysed by Dihydroxyacetone phosphate acyltransferase (GNPAT)
3. Osbondoyl-CoA + LPA(18:0/0:0) => Coenzyme A + PA(18:0/22:5(4Z,7Z,10Z,13Z,16Z)); catalysed by 1-acyl-sn-glycerol-3-phosphate acyltransferase delta (AGPAT4)
4. Transport: PA(18:0/22:5(4Z,7Z,10Z,13Z,16Z)) [Mitochondrial Outer Membrane] => PA(18:0/22:5(4Z,7Z,10Z,13Z,16Z)) [Mitochondrial Inner Membrane]
5. Cytidine triphosphate + PA(18:0/22:5(4Z,7Z,10Z,13Z,16Z)) => CDP-DG(18:0/22:5(4Z,7Z,10Z,13Z,16Z)) + Pyrophosphate; catalysed by Phosphatidate cytidylyltransferase 2 (CDS2); EC 2.7.7.41
6. CDP-DG(18:0/22:5(4Z,7Z,10Z,13Z,16Z)) + Glycerol 3-phosphate => Cytidine monophosphate + PGP(18:0/22:5(4Z,7Z,10Z,13Z,16Z)); catalysed by CDP-diacylglycerol--glycerol-3-phosphate 3-phosphatidyltransferase, mitochondrial (PGS1); EC 2.7.8.5
7. Water + PGP(18:0/22:5(4Z,7Z,10Z,13Z,16Z)) => PG(18:0/22:5(4Z,7Z,10Z,13Z,16Z)) + Phosphate; catalysed by Protein tyrosine phosphatase, mitochondrial 1 (PTPMT1)
8. PG(18:0/22:5(4Z,7Z,10Z,13Z,16Z)) + CDP-DG(22:5(7Z,10Z,13Z,16Z,19Z)/22:5(7Z,10Z,13Z,16Z,19Z)) => Cytidine monophosphate + CL(18:0/22:5(4Z,7Z,10Z,13Z,16Z)/22:5(7Z,10Z,13Z,16Z,19Z)/22:5(7Z,10Z,13Z,16Z,19Z)); catalysed by CRLS1 protein (CRLS1)

## Linked pathways
Glycolysis via Dihydroxyacetone phosphate